filtered-Reactions.tbl (DriesClose/Validation-PaRMMoSaHN): poly(ribitol phosphate) wall teichoic acid biosynthesis II (S. aureus)
Organism: an organism or community that the file does not name
4 reactions and 2 genes.

1. UDP-N-acetyl-D-glucosamine 2-epimerase, EC 5.1.3.14
   H2O + UDP-N-acetylglucosamine → UDP + N-Acetyl-D-mannosamine  (cytosol)
   Genes: MAHDIM_07225

2. UDP-N-acetyl-D-glucosamine 2-epimerase, EC 5.1.3.14
   UDP-N-acetylglucosamine ⇌ UDP-N-acetyl-D-mannosamine  (cytosol)
   Genes: MAHDIM_07225

3. N-acetyl-D-mannosamine N-acetylmannosaminohydrolase, EC 5.1.3.14
   H2O + UDP-N-acetyl-D-mannosamine → UDP + N-Acetyl-D-mannosamine  (cytosol)
   Genes: MAHDIM_07225

4. UDP-N-acetyl-D-glucosamine:undecaprenyl-phosphate N-acetyl-D-glucosamine phosphotransferase, EC 2.7.8.33
   UDP-N-acetylglucosamine + Undecaprenylphosphate ⇌ UMP + Undecaprenyl diphospho N-acetyl-glucosamine  (cytosol)
   Genes: MAHDIM_10180